One subsystem of 435590.9.PATRIC.KEGGprot.bhi (csbl/cdifficile_diet_interactions), a genome-scale metabolic model of an organism or community that the file does not name: 20 reactions and 29 genes.
The model file names no subsystems; reactions are grouped by the subsystem or pathway that their identifiers have in BiGG, VMH, KEGG or MetaCyc, so a group may be only a fragment of its pathway.
The model names genes by KEGG entries, such as bvu:BVU_2052. These are probably homologs, not this organism's own genes.

1. O-Phospho-L-homoserine phospho-lyase (adding water), EC 4.2.3.1, 4.2.99.2
   O-Phospho-L-homoserine + H2O -> L-Threonine + Phosphate  (cytosol)
   Genes: bvu:BVU_2052

2. Threonine Aldolase, EC 4.1.2.5
   L-Threonine <-> Glycine + Acetaldehyde  (cytosol)
   Genes: bvu:BVU_1700

3. Rxn0-5234.M.Chlamyexp.L-Allo-Threonine, EC 4.1.2.48, 4.1.2.49, 4.1.2.5
   L-Allothreonine <-> Glycine + Acetaldehyde  (cytosol)
   Genes: bvu:BVU_1700

4. 5,10-Methylenetetrahydrofolate:glycine hydroxymethyltransferase, EC 2.1.2.1
   L-Serine + Tetrahydrofolate <-> H2O + Glycine + 5-10-Methylenetetrahydrofolate  (cytosol)
   Genes: aji:C0Z10_10315 or bvu:BVU_3341

5. Acetyl-Coa:Glycine C-Acetyltransferase, EC 2.3.1.29
   Acetyl-CoA + Glycine <-> L-2-Amino-acetoacetate + CoA  (cytosol)
   Genes: bvu:BVU_0981

6. L-Threonine:NAD+ oxidoreductase, EC 1.1.1.103
   NAD + L-Threonine <-> NADH + H+ + L-2-Amino-acetoacetate  (cytosol)
   Genes: fek:C1H87_02770

7. S-Aminomethyldihydrolipoylprotein:(6S)-Tetrahydrofolate Aminomethyltransferase (Ammonia-Forming), EC 2.1.2.10
   S-Aminomethyldihydrolipoylprotein + Tetrahydrofolate <-> Dihydrolipolprotein + NH3 + 5-10-Methylenetetrahydrofolate  (cytosol)
   Genes: bvu:BVU_3828

8. Aspartate Kinase, EC 2.7.2.4
   ATP + L-Aspartate <-> 4-Phospho-L-aspartate + ADP  (cytosol)
   Genes: bvu:BVU_3856 or bvu:BVU_2050 or bvu:BVU_3260

9. Aspartate-Semialdehyde Dehydrogenase, EC 1.2.1.11
   NADPH + H+ + 4-Phospho-L-aspartate <-> NADP + Phosphate + L-Aspartate4-semialdehyde  (cytosol)
   Genes: bvu:BVU_0205 or kci:CKCE_0405

10. Homoserine Dehydrogenase, EC 1.1.1.3
   L-Homoserine + NAD <-> L-Aspartate4-semialdehyde + NADH + H+  (cytosol)
   Genes: bvu:BVU_2050

11. Homoserine Dehydrogenase, EC 1.1.1.3
   NADP + L-Homoserine <-> NADPH + H+ + L-Aspartate4-semialdehyde  (cytosol)
   Genes: bvu:BVU_2050

12. 3Php Transaminase, EC 2.6.1.52
   phosphoserine + 2-Oxoglutarate <-> 3-Phosphonooxypyruvate + L-Glutamate  (cytosol)
   Genes: bvu:BVU_3241

13. Phosphoglycerate Dehydrogenase, EC 1.1.1.95
   3-Phosphoglycerate + NAD <-> NADH + H+ + 3-Phosphonooxypyruvate  (cytosol)
   Genes: bvu:BVU_3242

14. D-Glycerate Dehydrogenase, EC 1.1.1.26, 1.1.1.29, 1.1.1.81
   NAD + Glycerate <-> Hydroxypyruvate + NADH + H+  (cytosol)
   Genes: bvu:BVU_0072 or bvu:BVU_3910

15. R09800, EC 3.5.4.44
   Ectoine + H2O <-> (2S)-2-acetamido-4-aminobutanoate  (cytosol)
   Genes: pci:PCH70_18590 or merd:EB233_26610 or rei:IE4771_PB00253

16. Creatine amidinohydrolase, EC 3.5.3.3
   Creatine + H2O -> Urea + Sarcosine  (cytosol)
   Genes: rsk:RSKD131_0051

17. L-O-Phosphoserine phosphohydrolase, EC 3.1.3.3
   H2O + phosphoserine -> Phosphate + L-Serine  (cytosol)
   Genes: bvu:BVU_3158 or pcat:Pcatena_05720

18. Tryptophan Synthase, EC 4.2.1.20
   L-Serine + Indoleglycerol phosphate <-> H2O + L-Tryptophan + Glyceraldehyde3-phosphate  (cytosol)
   Genes: bvu:BVU_2439 or bvu:BVU_4093 or bvu:BVU_4087

19. Cdp-Diacylglycerol:L-Serine 3-Phosphatidyltransferase, EC 2.7.8.8
   L-Serine + CDP-diacylglycerol <-> CMP + H+ + ps_BS  (cytosol)
   Genes: bvu:BVU_1883 or sand:H3309_10545

20. L-Serine Ammonia-Lyase, EC 4.2.1.13, 4.3.1.17, 4.3.1.19
   L-Serine -> NH3 + Pyruvate  (cytosol)
   Genes: bvu:BVU_3892 or bvu:BVU_2444

Subsystem: Glycine, serine and threonine metabolism